One subsystem of YL58 (AGStecher/OMM12-Resource), a genome-scale metabolic model of Blautia producta: 33 reactions.

1. Butanoate:CoA ligase (AMP-forming), EC 6.2.1.3
   ATP + CoA + Butyrate -> PPi + H+ + AMP + Butyryl-CoA  (cytosol)

2. Palmitate:CoA ligase (AMP-forming), EC 6.2.1.3
   ATP + CoA + Palmitate -> PPi + H+ + AMP + Palmitoyl-CoA  (cytosol)

3. FACOAL140(ISO), EC 6.2.1.3
   ATP + CoA + fa1 -> PPi + AMP + fa1coa  (cytosol)

4. FACOAL150(anteiso), EC 6.2.1.3
   ATP + CoA + fa4 -> PPi + AMP + fa4coa  (cytosol)

5. FACOAL150(ISO), EC 6.2.1.3
   ATP + CoA + fa3 -> PPi + AMP + fa3coa  (cytosol)

6. FACOAL160(ISO), EC 6.2.1.3
   ATP + CoA + fa6 -> PPi + AMP + fa6coa  (cytosol)

7. FACOAL170(anteiso), EC 6.2.1.3
   ATP + CoA + fa12 -> PPi + AMP + fa12coa  (cytosol)

8. FACOAL170(ISO), EC 6.2.1.3
   ATP + CoA + fa11 -> PPi + AMP + fa11coa  (cytosol)

9. acyl-coenzyme A ligase, EC 6.2.1.3
   ATP + CoA + Myristic acid -> PPi + H+ + AMP + Myristoyl-CoA  (cytosol)

10. fatty-acid-CoA ligase (decanoate transport via vectoral Co-A coupling), EC 6.2.1.3
   ATP [cytosol] + CoA [cytosol] + H+ [extracellular space] + Decanoate [extracellular space] -> PPi [cytosol] + 2 H+ [cytosol] + AMP [cytosol] + Decanoyl-CoA [cytosol]

11. fatty-acid-CoA ligase (dodecanoate transport via vectoral Co-A coupling), EC 6.2.1.3
   ATP [cytosol] + CoA [cytosol] + H+ [extracellular space] + ddca [extracellular space] -> PPi [cytosol] + 2 H+ [cytosol] + AMP [cytosol] + Lauroyl-CoA [cytosol]

12. fatty-acid-CoA ligase (tetradecanoate transport via vectoral Co-A coupling), EC 6.2.1.3
   ATP [cytosol] + CoA [cytosol] + H+ [extracellular space] + Myristic acid [extracellular space] -> PPi [cytosol] + 2 H+ [cytosol] + AMP [cytosol] + Myristoyl-CoA [cytosol]

13. fatty-acid-CoA ligase (tetradecenoate transport via vectoral Co-A coupling), EC 6.2.1.3
   ATP [cytosol] + CoA [cytosol] + H+ [extracellular space] + tetradecenoate [extracellular space] -> PPi [cytosol] + H+ [cytosol] + AMP [cytosol] + Tetradecenoyl-CoA [cytosol]

14. fatty-acid-CoA ligase (hexadecanoate transport via vectoral Co-A coupling), EC 6.2.1.3
   ATP [cytosol] + CoA [cytosol] + H+ [extracellular space] + Palmitate [extracellular space] -> PPi [cytosol] + 2 H+ [cytosol] + AMP [cytosol] + Palmitoyl-CoA [cytosol]

15. fatty-acid-CoA ligase (hexadecenoate transport via vectoral Co-A coupling), EC 6.2.1.3
   ATP [cytosol] + CoA [cytosol] + H+ [extracellular space] + hexadecenoate [extracellular space] -> PPi [cytosol] + H+ [cytosol] + AMP [cytosol] + Hexadecenoyl-CoA [cytosol]

16. fatty-acid-CoA ligase (octadecanoate transport via vectoral Co-A coupling), EC 6.2.1.3
   ATP [cytosol] + CoA [cytosol] + H+ [extracellular space] + ocdca [extracellular space] -> PPi [cytosol] + 2 H+ [cytosol] + AMP [cytosol] + strcoa [cytosol]

17. fatty-acid-CoA ligase (octadecenoate transport via vectoral Co-A coupling), EC 6.2.1.3
   ATP [cytosol] + CoA [cytosol] + H+ [extracellular space] + octadecenoate [extracellular space] -> PPi [cytosol] + H+ [cytosol] + AMP [cytosol] + Octadecenoyl-CoA [cytosol]

18. fatty-acid-CoA ligase (hexanoate transport via vectoral Co-A coupling), EC 6.2.1.3
   ATP [cytosol] + CoA [cytosol] + H+ [extracellular space] + Hexanoate [extracellular space] -> PPi [cytosol] + 2 H+ [cytosol] + AMP [cytosol] + Hexanoyl-CoA [cytosol]

19. fatty-acid-CoA ligase (octanoate transport via vectoral Co-A coupling), EC 6.2.1.3
   ATP [cytosol] + CoA [cytosol] + H+ [extracellular space] + octanoate [extracellular space] -> PPi [cytosol] + 2 H+ [cytosol] + AMP [cytosol] + Octanoyl-CoA [cytosol]

20. octanoyl-CoA ligase, EC 6.2.1.3
   ATP + CoA + octanoate -> PPi + H+ + AMP + Octanoyl-CoA  (cytosol)

21. fatty-acid--CoA ligase (octadecynoate), EC 6.2.1.3
   ATP + CoA + octadecynoate -> PPi + AMP + Octadecynoyl-CoA  (cytosol)

22. acyl-coenzyme A ligase, EC 6.2.1.3
   ATP + CoA + ocdca -> PPi + H+ + AMP + strcoa  (cytosol)

23. acyl-coenzyme A ligase, EC 6.2.1.3
   ATP + CoA + ddca -> PPi + H+ + AMP + Lauroyl-CoA  (cytosol)

24. fatty-acid--CoA ligase (decanoate), peroxisomal, EC 6.2.1.3
   ATP + CoA + Decanoate -> PPi + H+ + AMP + Decanoyl-CoA  (cytosol)

25. fatty-acid--CoA ligase (Iso-C16:1), EC 6.2.1.3
   ATP + CoA + Fatty acid (Iso-C16:1) <-> PPi + H+ + AMP + Iso-C16:1 CoA  (cytosol)

26. fatty-acid--CoA ligase (anteiso-C17:1), EC 6.2.1.3
   ATP + CoA + Fatty acid (Anteiso-C17:1) <-> PPi + H+ + AMP + Anteiso-C17:1 CoA  (cytosol)

27. fatty-acid--CoA ligase (Iso-C17:1), EC 6.2.1.3
   ATP + CoA + Fatty acid (Iso-C17:1) <-> PPi + H+ + AMP + Iso-C17:1 CoA  (cytosol)

28. fatty-acid--CoA ligase (Iso-C14:0), EC 6.2.1.3
   ATP + CoA + fa1 -> PPi + AMP + Iso-C14:0 CoA  (cytosol)

29. fatty-acid--CoA ligase (anteiso-C15:0), EC 6.2.1.3
   ATP + CoA + fa4 -> PPi + AMP + Anteiso-C15:0 CoA  (cytosol)

30. fatty-acid--CoA ligase (Iso-C15:0), EC 6.2.1.3
   ATP + CoA + fa3 -> PPi + AMP + Iso-C15:0 CoA  (cytosol)

31. fatty-acid--CoA ligase (Iso-C16:0), EC 6.2.1.3
   ATP + CoA + fa6 -> PPi + AMP + Iso-C16:0 CoA  (cytosol)

32. fatty-acid--CoA ligase (Iso-C17:0), EC 6.2.1.3
   ATP + CoA + fa11 -> PPi + AMP + Iso-C17:0 CoA  (cytosol)

33. acyl coa transferase (c18:1(c9)), EC 6.2.1.3
   ATP + CoA + Oleate -> PPi + H+ + AMP + cis-octadec-9-enoyl-coa  (cytosol)

Subsystem: fatty acid salvage